One subsystem of AGORA2 Helicobacter pylori PeCan18, a genome-scale metabolic model of Helicobacter pylori PeCan18, version 2.01: 7 reactions and 6 genes.
Reactions are grouped by the subsystem they have in other AGORA2 strains.

reaction | equation | compartment | EC | gene rule | PMID
ATP:2-deoxy-5-hydroxymethylcytidine-5-diphosphate phosphotransferase | 2-Deoxy-5-hydroxymethylcytidine-5-diphosphate + ATP ⇌ 2-Deoxy-5-hydroxymethylcytidine-5-triphosphate + ADP | cytoplasm | - | ndk | -
Cytidine Deaminase | Cytidine + H2O + H+ → Ammonium + Uridine | cytoplasm | 3.5.4.5 | HPPC18_RS02760 | -
Deoxycytidine Deaminase | Deoxycytidine + H2O + H+ → Deoxyuridine + Ammonium | cytoplasm | 3.5.4.5 | HPPC18_RS02760 | -
DUTP Diphosphatase | dUTP + H2O → dUMP + H+ + Diphosphate | cytoplasm | 3.6.1.-, 3.6.1.23, 3.6.1.9 | WP_000694177.1 or HPPC18_RS04180 | -
5-Nucleotidase (dUMP) | dUMP + H2O → Deoxyuridine + phosphate | cytoplasm | 3.1.3.5, 3.1.3.89 | HPPC18_RS04510 | -
5, 6-Dihydrouracil:NAD+ Oxidoreductase | 5,6-dihydrouracil + NAD+ → H+ + NADH + uracil | cytoplasm | 1.3.1.1 | WP_000643545.1 | -
5, 6-Dihydrothymine:NAD+ Oxidoreductase | H+ + NADH + Thymine → 5,6-dihydrothymine + NAD+ | cytoplasm | 1.3.1.1 | WP_000643545.1 | -

Subsystem: Pyrimidine catabolism